# Cardiolipin Biosynthesis CL(10:0/i-19:0/i-20:0/a-25:0) (SMP0605795)

Organism: Rattus norvegicus
Category: Metabolite Pathway / Metabolic
Propagated by homology from SMP0182267

## Summary
Cardiolipin (CL) is an important component of the inner mitochondrial membrane where it constitutes about 20% of the total lipid composition. It is essential for the optimal function of numerous enzymes that are involved in mitochondrial energy metabolism (Wikipedia). Cardiolipin biosynthesis occurs mainly in the mitochondria, but there also exists an alternative synthesis route for CDP-diacylglycerol that takes place in the endoplasmic reticulum. This second route may supplement this pathway. All membrane-localized enzymes are coloured dark green in the image. First, dihydroxyacetone phosphate (or glycerone phosphate) from glycolysis is used by the cytosolic enzyme glycerol-3-phosphate dehydrogenase [NAD(+)] to synthesize sn-glycerol 3-phosphate. Second, the mitochondrial outer membrane enzyme glycerol-3-phosphate acyltransferase esterifies an acyl-group to the sn-1 position of sn-glycerol 3-phosphate to form 1-acyl-sn-glycerol 3-phosphate (lysophosphatidic acid or LPA). Third, the enzyme 1-acyl-sn-glycerol-3-phosphate acyltransferase converts LPA into phosphatidic acid (PA or 1,2-diacyl-sn-glycerol 3-phosphate) by esterifying an acyl-group to the sn-2 position of the glycerol backbone. PA is then transferred to the inner mitochondrial membrane to continue cardiolipin synthesis. Fourth, magnesium-dependent phosphatidate cytidylyltransferase catalyzes the conversion of PA into CDP-diacylglycerol. Fifth, CDP-diacylglycerol--glycerol-3-phosphate 3-phosphatidyltransferase synthesizes phosphatidylglycerophosphate (PGP). Sixth, phosphatidylglycerophosphatase and protein-tyrosine phosphatase dephosphorylates PGP to form phosphatidylglycerol (PG). Last, cardiolipin synthase catalyzes the synthesis of cardiolipin by transferring a phosphatidyl group from a second CDP-diacylglycerol to PG. It requires a divalent metal cation cofactor.

## References
PMID 15057822, PMID 22673903, PMID 15489334, PMID 15632090